Pathway: Biosynthesis of cofactors - Malaciobacter molluscorum (part 1 of 2)
KEGG pathway amol01240
Organism: Malaciobacter molluscorum (Prokaryotes > Bacteria > Campylobacterota > Malaciobacter)
Genes are placed on KEGG's reference pathway by orthology. The organism may not use every step.
Class: Pathway map

## Heme biosynthesis, plants and bacteria, glutamate => heme (module M00121, complete in this genome)
1. L-Glutamate => L-Glutamyl-tRNA(Glu). tRNA(Glu) + L-Glutamate + ATP <=> L-Glutamyl-tRNA(Glu) + Diphosphate + AMP (R05578, EC 6.1.1.17). Catalysed by glutamyl-tRNA synthetase: gltX2 (AMOL_0042), gltX1 (AMOL_1444).
2. L-Glutamyl-tRNA(Glu) => (S)-4-Amino-5-oxopentanoate. L-Glutamyl-tRNA(Glu) + NADPH + H+ <=> (S)-4-Amino-5-oxopentanoate + tRNA(Glu) + NADP+ (R04109, EC 1.2.1.70). Catalysed by glutamyl-tRNA reductase: hemA (AMOL_0434).
3. (S)-4-Amino-5-oxopentanoate => 5-Aminolevulinate. 5-Aminolevulinate <=> (S)-4-Amino-5-oxopentanoate (R02272, EC 5.4.3.8). Catalysed by glutamate-1-semialdehyde 2,1-aminomutase: hemL (AMOL_1127).
4. 5-Aminolevulinate => Porphobilinogen. 2 5-Aminolevulinate <=> Porphobilinogen + 2 H2O (R00036, EC 4.2.1.24). Catalysed by porphobilinogen synthase: hemB (AMOL_1412).
5. Porphobilinogen => Hydroxymethylbilane. 4 Porphobilinogen + H2O <=> Hydroxymethylbilane + 4 Ammonia (R00084, EC 2.5.1.61). Catalysed by hydroxymethylbilane synthase: hemC (AMOL_2409).
6. Hydroxymethylbilane => Uroporphyrinogen III. Hydroxymethylbilane <=> Uroporphyrinogen III + H2O (R03165, EC 4.2.1.75). Catalysed by uroporphyrinogen-III synthase: hemD (AMOL_1491).
7. Uroporphyrinogen III => Coproporphyrinogen III. Uroporphyrinogen III <=> Coproporphyrinogen III + 4 CO2 (R03197, EC 4.1.1.37). Catalysed by uroporphyrinogen decarboxylase: hemE (AMOL_1925).
8. Coproporphyrinogen III => Protoporphyrinogen IX. Coproporphyrinogen III + Oxygen <=> Protoporphyrinogen IX + 2 CO2 + 2 H2O (R03220, EC 1.3.3.3). Catalysed by coproporphyrinogen III oxidase: hemF (AMOL_1191). Alternatively: Coproporphyrinogen III + 2 S-Adenosyl-L-methionine <=> Protoporphyrinogen IX + 2 CO2 + 2 L-Methionine + 2 5'-Deoxyadenosine (R06895, EC 1.3.98.3). Catalysed by oxygen-independent coproporphyrinogen III oxidase: hemN2 (AMOL_1402).
9. Protoporphyrinogen IX => Protoporphyrin. Protoporphyrinogen IX + 3 Acceptor <=> Protoporphyrin + 3 Reduced acceptor (R12605, EC 1.3.99.-). Catalysed by protoporphyrinogen IX oxidase: AMOL_0052.
10. Protoporphyrin => Heme. Protoporphyrin + Fe2+ <=> Heme + 2 H+ (R00310, EC 4.98.1.1). Catalysed by protoporphyrin/coproporphyrin ferrochelatase: hemH (AMOL_0585).

## Pyrimidine ribonucleotide biosynthesis, UMP => UDP/UTP,CDP/CTP (module M00052, complete in this genome)
1. UMP <=> UDP. ATP + UMP <=> ADP + UDP (R00158, EC 2.7.4.22). Catalysed by uridylate kinase: pyrH (AMOL_0753).
2. UDP <=> UTP. ATP + UDP <=> ADP + UTP (R00156, EC 2.7.4.6). Catalysed by nucleoside-diphosphate kinase: ndk (AMOL_2418).
3. UTP => CTP. ATP + UTP + Ammonia <=> ADP + Orthophosphate + CTP (R00571, EC 6.3.4.2). Catalysed by CTP synthase: pyrG (AMOL_2688). Alternatively: ATP + UTP + L-Glutamine + H2O <=> ADP + Orthophosphate + CTP + L-Glutamate (R00573, EC 6.3.4.2). Catalysed by CTP synthase: pyrG.
4. CTP <=> CDP. ATP + CDP <=> ADP + CTP (R00570, EC 2.7.4.6). Catalysed by nucleoside-diphosphate kinase: ndk.

## NAD biosynthesis, aspartate => quinolinate => NAD (module M00115, complete in this genome)
1. L-Aspartate => Iminoaspartate. L-Aspartate + Oxygen <=> Iminoaspartate + Hydrogen peroxide (R00481, EC 1.4.3.16). Catalysed by L-aspartate oxidase: nadB (AMOL_1774).
2. Iminoaspartate => Quinolinate. Quinolinate + 2 H2O + Orthophosphate <=> Iminoaspartate + Glycerone phosphate (R04292, EC 2.5.1.72). Catalysed by quinolinate synthase: nadA (AMOL_0310).
3. Quinolinate => Nicotinate D-ribonucleotide. Nicotinate D-ribonucleotide + Diphosphate + CO2 <=> Quinolinate + 5-Phospho-alpha-D-ribose 1-diphosphate (R03348, EC 2.4.2.19). Catalysed by nicotinate-nucleotide pyrophosphorylase (carboxylating): nadC (AMOL_0311).
4. Nicotinate D-ribonucleotide => Deamino-NAD+. ATP + Nicotinate D-ribonucleotide <=> Diphosphate + Deamino-NAD+ (R03005, EC 2.7.7.18). Catalysed by nicotinate-nucleotide adenylyltransferase: nadD (AMOL_0260).
5. Deamino-NAD+ => NAD+. ATP + Deamino-NAD+ + Ammonia <=> AMP + Diphosphate + NAD+ (R00189, EC 6.3.1.5). Catalysed by NAD+ synthase: nadE (AMOL_1583).

## Pantothenate biosynthesis, valine/L-aspartate => pantothenate (module M00119, complete in this genome)
1. L-Valine <=> 3-Methyl-2-oxobutanoic acid. L-Valine + 2-Oxoglutarate <=> 3-Methyl-2-oxobutanoic acid + L-Glutamate (R01214, EC 2.6.1.42). Catalysed by branched-chain amino acid aminotransferase: ilvE (AMOL_0152).
2. 3-Methyl-2-oxobutanoic acid => 2-Dehydropantoate. 5,10-Methylenetetrahydrofolate + 3-Methyl-2-oxobutanoic acid + H2O <=> Tetrahydrofolate + 2-Dehydropantoate (R01226, EC 2.1.2.11). Catalysed by 3-methyl-2-oxobutanoate hydroxymethyltransferase: panB (AMOL_2144).
3. 2-Dehydropantoate => (R)-Pantoate. (R)-Pantoate + NADP+ <=> 2-Dehydropantoate + NADPH + H+ (R02472, EC 1.1.1.169). Catalysed by 2-dehydropantoate 2-reductase: panE (AMOL_0272).
4. New starting compound: L-Aspartate => beta-Alanine. L-Aspartate <=> beta-Alanine + CO2 (R00489, EC 4.1.1.11). Catalysed by aspartate 1-decarboxylase: panD (AMOL_0482).
5. (R)-Pantoate + beta-Alanine => Pantothenate. ATP + (R)-Pantoate + beta-Alanine <=> AMP + Diphosphate + Pantothenate (R02473, EC 6.3.2.1). Catalysed by pantoate--beta-alanine ligase: panC (AMOL_2481).

## Coenzyme A biosynthesis, pantothenate => CoA (module M00120, complete in this genome)
1. Pantothenate => D-4'-Phosphopantothenate. ATP + Pantothenate <=> ADP + D-4'-Phosphopantothenate (R03018, EC 2.7.1.33). Catalysed by type III pantothenate kinase: coaX (AMOL_0369).
2. D-4'-Phosphopantothenate => (R)-4'-Phosphopantothenoyl-L-cysteine. CTP + D-4'-Phosphopantothenate + L-Cysteine <=> CMP + Diphosphate + (R)-4'-Phosphopantothenoyl-L-cysteine (R04231, EC 6.3.2.5). Catalysed by phosphopantothenoylcysteine decarboxylase / phosphopantothenate---cysteine ligase: dfp (AMOL_2594).
3. (R)-4'-Phosphopantothenoyl-L-cysteine => Pantetheine 4'-phosphate. (R)-4'-Phosphopantothenoyl-L-cysteine <=> Pantetheine 4'-phosphate + CO2 (R03269, EC 4.1.1.36). Catalysed by phosphopantothenoylcysteine decarboxylase / phosphopantothenate---cysteine ligase: dfp.
4. Pantetheine 4'-phosphate => Dephospho-CoA. ATP + Pantetheine 4'-phosphate <=> Diphosphate + Dephospho-CoA (R03035, EC 2.7.7.3). Catalysed by pantetheine-phosphate adenylyltransferase: coaD (AMOL_1687).
5. Dephospho-CoA => CoA. ATP + Dephospho-CoA <=> ADP + CoA (R00130, EC 2.7.1.24). Catalysed by dephospho-CoA kinase: coaE (AMOL_0131).

## Biotin biosynthesis, pimeloyl-ACP/CoA => biotin (module M00123, complete in this genome)
1. Pimeloyl-[acyl-carrier protein] => 8-Amino-7-oxononanoate. Pimeloyl-[acyl-carrier protein] + L-Alanine <=> 8-Amino-7-oxononanoate + Acyl-carrier protein + CO2 (R10124, EC 2.3.1.47). Catalysed by 8-amino-7-oxononanoate synthase: bioF (AMOL_2445).
2. New starting compound: Pimeloyl-CoA => 8-Amino-7-oxononanoate. Pimeloyl-CoA + L-Alanine <=> 8-Amino-7-oxononanoate + CoA + CO2 (R03210, EC 2.3.1.47). Catalysed by 8-amino-7-oxononanoate synthase: bioF.
3. 8-Amino-7-oxononanoate => 7,8-Diaminononanoate. S-Adenosyl-L-methionine + 8-Amino-7-oxononanoate <=> S-Adenosyl-4-methylthio-2-oxobutanoate + 7,8-Diaminononanoate (R03231, EC 2.6.1.62). Catalysed by adenosylmethionine---8-amino-7-oxononanoate aminotransferase: bioA (AMOL_2059).
4. 7,8-Diaminononanoate => Dethiobiotin. ATP + 7,8-Diaminononanoate + CO2 <=> ADP + Orthophosphate + Dethiobiotin (R03182, EC 6.3.3.3). Catalysed by dethiobiotin synthetase: bioD (AMOL_2163).
5. Dethiobiotin => Biotin. Dethiobiotin + Sulfur donor + 2 S-Adenosyl-L-methionine + 2 e- + 2 H+ <=> Biotin + 2 L-Methionine + 2 5'-Deoxyadenosine (R01078, EC 2.8.1.6). Catalysed by biotin synthase: bioB (AMOL_2626).

## Molybdenum cofactor biosynthesis, GTP => molybdenum cofactor (module M00880, complete in this genome)
1. GTP => (8S)-3',8-Cyclo-7,8-dihydroguanosine 5'-triphosphate. GTP + S-Adenosyl-L-methionine + Reduced acceptor <=> (8S)-3',8-Cyclo-7,8-dihydroguanosine 5'-triphosphate + 5'-Deoxyadenosine + L-Methionine + Acceptor (R09394, EC 4.1.99.22). Catalysed by GTP 3',8-cyclase: moaA (AMOL_0414).
2. (8S)-3',8-Cyclo-7,8-dihydroguanosine 5'-triphosphate => Precursor Z. (8S)-3',8-Cyclo-7,8-dihydroguanosine 5'-triphosphate + H2O <=> Precursor Z + Diphosphate (R11372, EC 4.6.1.17). Catalysed by cyclic pyranopterin monophosphate synthase: moaC (AMOL_2702).
3. Precursor Z => Molybdopterin. Precursor Z + 2 Thiocarboxy-[sulfur-carrier protein] <=> Molybdopterin + 2 Sulfur-carrier protein (R09395, EC 2.8.1.12). Catalysed by molybdopterin synthase catalytic subunit: moaE (AMOL_2328).
4. Molybdopterin => Adenylated molybdopterin. ATP + Molybdopterin <=> Diphosphate + Adenylated molybdopterin (R09726, EC 2.7.7.75). Catalysed by molybdopterin adenylyltransferase: mogA (AMOL_1259).
5. Adenylated molybdopterin => Molybdoenzyme molybdenum cofactor. Adenylated molybdopterin + Molybdate <=> Molybdoenzyme molybdenum cofactor + AMP + H2O (R09735, EC 2.10.1.1). Catalysed by molybdopterin molybdotransferase: moeA1 (AMOL_0338), moeA2 (AMOL_0988), moeA3 (AMOL_1524).

## Menaquinone biosynthesis, modified futalosine pathway (module M00931, complete in this genome)
1. Chorismate => 3-[(1-Carboxyvinyl)oxy]benzoate. Chorismate <=> 3-[(1-Carboxyvinyl)oxy]benzoate + H2O (R10666, EC 4.2.1.151). Catalysed by chorismate dehydratase: mqnA2 (AMOL_2330).
2. 3-[(1-Carboxyvinyl)oxy]benzoate => 6-Amino-6-deoxyfutalosine. S-Adenosyl-L-methionine + 3-[(1-Carboxyvinyl)oxy]benzoate + H2O <=> 6-Amino-6-deoxyfutalosine + L-Methionine + HCO3- (R10667, EC 2.5.1.120). Catalysed by aminodeoxyfutalosine synthase: AMOL_2449.
3. 6-Amino-6-deoxyfutalosine => Dehypoxanthine futalosine. 6-Amino-6-deoxyfutalosine + H2O <=> Dehypoxanthine futalosine + Adenine (R10668, EC 3.2.2.30). Catalysed by adenosylhomocysteine/aminodeoxyfutalosine nucleosidase: pfs (AMOL_2006).
4. Dehypoxanthine futalosine => Cyclic dehypoxanthine futalosine. Dehypoxanthine futalosine + S-Adenosyl-L-methionine <=> Cyclic dehypoxanthine futalosine + 5'-Deoxyadenosine + L-Methionine (R08588, EC 1.21.98.1). Catalysed by cyclic dehypoxanthinyl futalosine synthase: mqnC (AMOL_1446).
5. Cyclic dehypoxanthine futalosine => 1,4-Dihydroxy-6-naphthoate. Cyclic dehypoxanthine futalosine <=> 1,4-Dihydroxy-6-naphthoate + Glycerone (R08589, EC 4.1.99.29). Catalysed by 5,8-dihydroxy-2-naphthoate synthase: mqnD (AMOL_2630).

## Adenine ribonucleotide biosynthesis, IMP => ADP,ATP (module M00049, complete in this genome)
1. IMP => N6-(1,2-Dicarboxyethyl)-AMP. GTP + IMP + L-Aspartate <=> GDP + Orthophosphate + N6-(1,2-Dicarboxyethyl)-AMP (R01135, EC 6.3.4.4). Catalysed by adenylosuccinate synthase: purA (AMOL_0140).
2. N6-(1,2-Dicarboxyethyl)-AMP => AMP. N6-(1,2-Dicarboxyethyl)-AMP <=> Fumarate + AMP (R01083, EC 4.3.2.2). Catalysed by adenylosuccinate lyase: purB (AMOL_0017).
3. AMP => ADP. ATP + AMP <=> 2 ADP (R00127, EC 2.7.4.3). Catalysed by adenylate kinase: adk (AMOL_0865).
4. ADP => ATP. ATP + NDP <=> ADP + Nucleoside triphosphate (R00331, EC 2.7.4.6). Catalysed by nucleoside-diphosphate kinase: ndk.

## Cobalamin biosynthesis, anaerobic, uroporphyrinogen III => sirohydrochlorin => cobyrinate a,c-diamide (module M00924, partly present)
1. Uroporphyrinogen III => Precorrin 2. 2 S-Adenosyl-L-methionine + Uroporphyrinogen III <=> 2 S-Adenosyl-L-homocysteine + Precorrin 2 (R03194, EC 2.1.1.107). Catalysed by uroporphyrin-III C-methyltransferase: cysG (AMOL_1104).
2. Precorrin 2 => Sirohydrochlorin. Precorrin 2 + NAD+ <=> Sirohydrochlorin + NADH + H+ (R03947, EC 1.3.1.76). Catalysed by precorrin-2 dehydrogenase: AMOL_0409.
3. Sirohydrochlorin => Cobalt-sirohydrochlorin. Sirohydrochlorin + Cobalt ion <=> Cobalt-sirohydrochlorin + 2 H+ (R05807, EC 4.99.1.3). Catalysed by sirohydrochlorin cobaltochelatase: cbiK (AMOL_1539).
4. Cobalt-sirohydrochlorin => Cobalt-factor III. Cobalt-sirohydrochlorin + S-Adenosyl-L-methionine <=> Cobalt-factor III + S-Adenosyl-L-homocysteine (R05808, EC 2.1.1.151). Catalysed by precorrin-2/cobalt-factor-2 C20-methyltransferase: cbiL (AMOL_1538).
5. Cobalt-factor III => Cobalt-precorrin 4. S-Adenosyl-L-methionine + Cobalt-factor III + Reduced acceptor <=> S-Adenosyl-L-homocysteine + Cobalt-precorrin 4 + Acceptor (R11580, EC 2.1.1.272). Catalysed by precorrin-3B C17-methyltransferase / cobalt-factor III methyltransferase: cbiH (AMOL_1548).
6. Cobalt-precorrin 4 => Cobalt-precorrin 5A. Cobalt-precorrin 4 + S-Adenosyl-L-methionine <=> Cobalt-precorrin 5A + S-Adenosyl-L-homocysteine (R05810, EC 2.1.1.271). Catalysed by precorrin-4/cobalt-precorrin-4 C11-methyltransferase: cbiF (AMOL_1546).
7. Cobalt-precorrin 5A => Cobalt-precorrin 5B. Cobalt-precorrin 5A + H2O <=> Cobalt-precorrin 5B + Acetaldehyde (R07772, EC 3.7.1.12). Catalysed by cobalt-precorrin 5A hydrolase: cbiG (AMOL_1547).
8. Cobalt-precorrin 5B => Cobalt-precorrin 6. Cobalt-precorrin 5B + S-Adenosyl-L-methionine <=> Cobalt-precorrin 6 + S-Adenosyl-L-homocysteine (R07773, EC 2.1.1.195). Catalysed by cobalt-precorrin-5B (C1)-methyltransferase: cbiD (AMOL_1544).
9. Cobalt-precorrin 6 => Cobalt-dihydro-precorrin 6. Reaction R05812. No gene is listed for this step.
10. Cobalt-dihydro-precorrin 6 => Cobalt-precorrin 7. Cobalt-dihydro-precorrin 6 + S-Adenosyl-L-methionine <=> Cobalt-precorrin 7 + S-Adenosyl-L-homocysteine + CO2 (R07774, EC 2.1.1.196). Catalysed by precorrin-6B C5,15-methyltransferase / cobalt-precorrin-6B C5,C15-methyltransferase: cbiET (AMOL_1545).
11. Cobalt-precorrin 7 => Cobalt-precorrin 8. Cobalt-precorrin 7 + S-Adenosyl-L-methionine <=> Cobalt-precorrin 8 + S-Adenosyl-L-homocysteine (R07775, EC 2.1.1.289). Catalysed by precorrin-6B C5,15-methyltransferase / cobalt-precorrin-6B C5,C15-methyltransferase: cbiET.
12. Cobalt-precorrin 8 <=> Cobyrinate (R05814, EC 5.4.99.60). Catalysed by precorrin-8X/cobalt-precorrin-8 methylmutase: cbiC (AMOL_1542).
13. Cobyrinate => Cob(II)yrinate a,c diamide. Cobyrinate + 2 L-Glutamine + 2 ATP + 2 H2O <=> Cob(II)yrinate a,c diamide + 2 L-Glutamate + 2 ADP + 2 Orthophosphate (R05815, EC 6.3.5.11). Catalysed by cobyrinic acid a,c-diamide synthase: cbiA (AMOL_1541).

## Pimeloyl-ACP biosynthesis, BioC-BioH pathway, malonyl-ACP => pimeloyl-ACP (module M00572, partly present)
1. Malonyl-[acyl-carrier protein] => Malonyl-[acp] methyl ester. S-Adenosyl-L-methionine + Malonyl-[acyl-carrier protein] <=> S-Adenosyl-L-homocysteine + Malonyl-[acp] methyl ester (R09543, EC 2.1.1.197). Catalysed by malonyl-CoA O-methyltransferase: AMOL_2720.
2. Malonyl-[acp] methyl ester => 3-Ketoglutaryl-[acp] methyl ester. Malonyl-[acp] methyl ester + Malonyl-[acyl-carrier protein] <=> 3-Ketoglutaryl-[acp] methyl ester + CO2 + Acyl-carrier protein (R10115, EC 2.3.1.179). Catalysed by 3-oxoacyl-[acyl-carrier-protein] synthase II: fabF (AMOL_0332).
3. 3-Ketoglutaryl-[acp] methyl ester => 3-Hydroxyglutaryl-[acp] methyl ester. 3-Ketoglutaryl-[acp] methyl ester + NADPH + H+ <=> 3-Hydroxyglutaryl-[acp] methyl ester + NADP+ (R10116, EC 1.1.1.100). Catalysed by 3-oxoacyl-[acyl-carrier protein] reductase: fabG (AMOL_0334), AMOL_0688.
4. 3-Hydroxyglutaryl-[acp] methyl ester => Enoylglutaryl-[acp] methyl ester. 3-Hydroxyglutaryl-[acp] methyl ester <=> Enoylglutaryl-[acp] methyl ester + H2O (R10117, EC 4.2.1.59). Catalysed by 3-hydroxyacyl-[acyl-carrier-protein] dehydratase: fabZ (AMOL_2666).
5. Enoylglutaryl-[acp] methyl ester => Glutaryl-[acp] methyl ester. Enoylglutaryl-[acp] methyl ester + NADPH + H+ <=> Glutaryl-[acp] methyl ester + NADP+ (R10118, EC 1.3.1.10). Catalysed by enoyl-[acyl-carrier protein] reductase I: fabI (AMOL_0264).
6. Glutaryl-[acp] methyl ester => 3-Ketopimeloyl-[acp] methyl ester. Glutaryl-[acp] methyl ester + Malonyl-[acyl-carrier protein] <=> 3-Ketopimeloyl-[acp] methyl ester + CO2 + Acyl-carrier protein (R10119, EC 2.3.1.179). Catalysed by 3-oxoacyl-[acyl-carrier-protein] synthase II: fabF.
7. 3-Ketopimeloyl-[acp] methyl ester => 3-Hydroxypimeloyl-[acp] methyl ester. 3-Ketopimeloyl-[acp] methyl ester + NADPH + H+ <=> 3-Hydroxypimeloyl-[acp] methyl ester + NADP+ (R10120, EC 1.1.1.100). Catalysed by 3-oxoacyl-[acyl-carrier protein] reductase: fabG, AMOL_0688.
8. 3-Hydroxypimeloyl-[acp] methyl ester => Enoylpimeloyl-[acp] methyl ester. 3-Hydroxypimeloyl-[acp] methyl ester <=> Enoylpimeloyl-[acp] methyl ester + H2O (R10121, EC 4.2.1.59). Catalysed by 3-hydroxyacyl-[acyl-carrier-protein] dehydratase: fabZ.
9. Enoylpimeloyl-[acp] methyl ester => Pimeloyl-[acyl-carrier protein] methyl ester. Enoylpimeloyl-[acp] methyl ester + NADPH + H+ <=> Pimeloyl-[acyl-carrier protein] methyl ester + NADP+ (R10122, EC 1.3.1.10). Catalysed by enoyl-[acyl-carrier protein] reductase I: fabI.
10. Pimeloyl-[acyl-carrier protein] methyl ester => Pimeloyl-[acyl-carrier protein]. Reaction R09725. No gene is listed for this step.

## Riboflavin biosynthesis, plants and bacteria, GTP => riboflavin/FMN/FAD (module M00125, partly present)
1. GTP => 2,5-Diamino-6-(5-phospho-D-ribosylamino)pyrimidin-4(3H)-one. GTP + 4 H2O <=> Formate + 2,5-Diamino-6-(5-phospho-D-ribosylamino)pyrimidin-4(3H)-one + 2 Orthophosphate (R00425, EC 3.5.4.25). Catalysed by GTP cyclohydrolase II: ribA1 (AMOL_0946), ribA2 (AMOL_1413); 3,4-dihydroxy 2-butanone 4-phosphate synthase / GTP cyclohydrolase II: ribAB (AMOL_1430).
2. 2,5-Diamino-6-(5-phospho-D-ribosylamino)pyrimidin-4(3H)-one => 5-Amino-6-(5'-phosphoribosylamino)uracil. 2,5-Diamino-6-(5-phospho-D-ribosylamino)pyrimidin-4(3H)-one + H2O <=> 5-Amino-6-(5'-phosphoribosylamino)uracil + Ammonia (R03459, EC 3.5.4.26). Catalysed by diaminohydroxyphosphoribosylaminopyrimidine deaminase / 5-amino-6-(5-phosphoribosylamino)uracil reductase: ribD (AMOL_0321).
3. 5-Amino-6-(5'-phosphoribosylamino)uracil => 5-Amino-6-(5'-phospho-D-ribitylamino)uracil. 5-Amino-6-(5'-phospho-D-ribitylamino)uracil + NADP+ <=> 5-Amino-6-(5'-phosphoribosylamino)uracil + NADPH + H+ (R03458, EC 1.1.1.193). Catalysed by diaminohydroxyphosphoribosylaminopyrimidine deaminase / 5-amino-6-(5-phosphoribosylamino)uracil reductase: ribD.
4. 5-Amino-6-(5'-phospho-D-ribitylamino)uracil => 5-Amino-6-(1-D-ribitylamino)uracil. Reaction R07280. No gene is listed for this step.
5. New starting compound: D-Ribulose 5-phosphate => L-3,4-Dihydroxybutan-2-one 4-phosphate. D-Ribulose 5-phosphate <=> L-3,4-Dihydroxybutan-2-one 4-phosphate + Formate (R07281, EC 4.1.99.12). Catalysed by 3,4-dihydroxy 2-butanone 4-phosphate synthase: ribB (AMOL_1299); 3,4-dihydroxy 2-butanone 4-phosphate synthase / GTP cyclohydrolase II: ribAB.
6. 5-Amino-6-(1-D-ribitylamino)uracil + L-3,4-Dihydroxybutan-2-one 4-phosphate => 6,7-Dimethyl-8-(D-ribityl)lumazine. 5-Amino-6-(1-D-ribitylamino)uracil + L-3,4-Dihydroxybutan-2-one 4-phosphate <=> 6,7-Dimethyl-8-(D-ribityl)lumazine + 2 H2O + Orthophosphate (R04457, EC 2.5.1.78). Catalysed by 6,7-dimethyl-8-ribityllumazine synthase: ribH (AMOL_0175).
7. 6,7-Dimethyl-8-(D-ribityl)lumazine => Riboflavin. 2 6,7-Dimethyl-8-(D-ribityl)lumazine <=> Riboflavin + 5-Amino-6-(1-D-ribitylamino)uracil (R00066, EC 2.5.1.9). Catalysed by riboflavin synthase: ribE (AMOL_2671).
8. Riboflavin => FMN. ATP + Riboflavin <=> ADP + FMN (R00549, EC 2.7.1.26). Catalysed by riboflavin kinase / FMN adenylyltransferase: ribF (AMOL_0163).
9. FMN => FAD. ATP + FMN <=> Diphosphate + FAD (R00161, EC 2.7.7.2). Catalysed by riboflavin kinase / FMN adenylyltransferase: ribF.

## Cobalamin biosynthesis, cobyrinate a,c-diamide => cobalamin (module M00122, partly present)
1. Cob(II)yrinate a,c diamide => Adenosyl cobyrinate a,c diamide. Reaction R12184. No gene is listed for this step.
2. Adenosyl cobyrinate a,c diamide => Adenosyl cobyrinate hexaamide. Adenosyl cobyrinate a,c diamide + 4 L-Glutamine + 4 ATP + 4 H2O <=> Adenosyl cobyrinate hexaamide + 4 L-Glutamate + 4 Orthophosphate + 4 ADP (R05225, EC 6.3.5.10). Catalysed by adenosylcobyric acid synthase: cbiP (AMOL_2560).
3. Adenosyl cobyrinate hexaamide => Adenosyl cobinamide. ATP + Adenosyl cobyrinate hexaamide + (R)-1-Aminopropan-2-ol <=> ADP + Orthophosphate + Adenosyl cobinamide (R07302, EC 6.3.1.10). Catalysed by adenosylcobinamide-phosphate synthase: cbiB (AMOL_2559).
4. Adenosyl cobinamide => Adenosyl cobinamide phosphate. Adenosyl cobinamide + ATP <=> Adenosyl cobinamide phosphate + ADP (R05221, EC 2.7.1.156). Catalysed by adenosylcobinamide kinase / adenosylcobinamide-phosphate guanylyltransferase: cobU (AMOL_2564). Alternatively: Adenosyl cobinamide + GTP <=> Adenosyl cobinamide phosphate + GDP (R06558, EC 2.7.1.156). Catalysed by adenosylcobinamide kinase / adenosylcobinamide-phosphate guanylyltransferase: cobU.
